One subsystem of 2026801.0 (lanl/friendlyNets), a genome-scale metabolic model of Verrucomicrobiales bacterium: 12 reactions and 13 genes.
The model file names no subsystems; reactions are grouped by the subsystem or pathway that their identifiers have in BiGG, VMH, KEGG or MetaCyc, so a group may be only a fragment of its pathway.

reaction | equation | compartment | EC | gene rule | PMID
(S)-malate:NAD+ oxidoreductase | L-Malate + NAD <-> NADH + Oxaloacetate + H+ | cytosol | 1.1.1.299, 1.1.1.37 | HBJ82565.1 | -
acetyl-CoA:oxaloacetate C-acetyltransferase (thioester-hydrolysing) | H2O + Acetyl-CoA + Oxaloacetate -> CoA + H+ + Citrate | cytosol | 2.3.3.1, 2.3.3.16, 2.3.3.3 | HBJ87163.1 | -
citrate hydro-lyase (cis-aconitate-forming) | Citrate <-> H2O + cis-Aconitate | cytosol | 4.2.1.3, 4.2.1.4 | HBJ83820.1 | -
isocitrate hydro-lyase (cis-aconitate-forming) | Isocitrate <-> cis-Aconitate + H2O | cytosol | 4.2.1.3 | HBJ83820.1 | -
Succinate:CoA ligase (ADP-forming) | ATP + CoA + Succinate -> ADP + Phosphate + Succinyl-CoA | cytosol | 6.2.1.5 | HBJ86019.1 and HBJ83367.1 | -
succinyl-CoA:enzyme N6-(dihydrolipoyl)lysine S-succinyltransferase | Succinyl-CoA + Dihydrolipoamide <-> CoA + S-Succinyldihydrolipoamide | cytosol | 2.3.1.61 | HBJ83498.1 | -
3-Carboxy-1-hydroxypropyl-ThPP:lipoamde | 3-Carboxy-1-hydroxypropyl-ThPP + Lipoamide <-> S-Succinyldihydrolipoamide + TPP | cytosol | 1.2.4.2 | HBJ83497.1 | -
2-Oxoglutarate:Thiamin diphosphate 2-oxidoreductase(decarboxylating | 2-Oxoglutarate + TPP + H+ -> CO2 + 3-Carboxy-1-hydroxypropyl-ThPP | cytosol | 1.2.4.2 | HBJ83497.1 | -
(S)-malate hydro-lyase (fumarate-forming) | L-Malate <-> H2O + Fumarate | cytosol | 4.2.1.2 | HBJ83217.1 or HBJ83418.1 | -
Isocitrate:NADP+ oxidoreductase (decarboxylating) | Isocitrate + NADP <-> NADPH + H+ + Oxalosuccinate | cytosol | 1.1.1.42 | HBJ87874.1 or HBJ83241.1 | -
oxalosuccinate carboxy-lyase (2-oxoglutarate-forming) | Oxalosuccinate + H+ -> CO2 + 2-Oxoglutarate | cytosol | 1.1.1.42, 4.1.1.- | HBJ87874.1 or HBJ83241.1 | -
2-oxoglutarate:ferredoxin oxidoreductase (decarboxylating) | CoA + 2-Oxoglutarate + 2 Oxidizedferredoxin -> CO2 + H+ + Succinyl-CoA + 2 Reducedferredoxin | cytosol | 1.2.7.3 | HBJ85611.1 or HBJ82917.1 or HBJ85611.1 or HBJ82917.1 | -

Genes: HBJ87874.1, HBJ83241.1, HBJ83497.1, HBJ83498.1, HBJ82565.1, HBJ86019.1, HBJ83367.1, HBJ83217.1, HBJ83418.1, HBJ83820.1, HBJ87163.1, HBJ85611.1, HBJ82917.1

Subsystem: Citrate cycle (TCA cycle)